One subsystem of panAcinetobacter_radioresistens (opencobra/cobratoolbox), a genome-scale metabolic model of an organism or community that the file does not name: 14 reactions and 14 genes.

- D-Erythrose 4-phosphate + H2O + NAD+ <-> 4-Phospho-D-erythronate + 2 H+ + NADH in the cytosol. Erythrose 4-phosphate dehydrogenase (EC 1.2.1.72), encoded by 1217674.3.peg.522.
- 4-Phospho-D-erythronate + NAD+ <-> H+ + NADH + 2-Oxo-3-hydroxy-4-phosphobutanoate in the cytosol. Erythronate 4-phosphate (4per) dehydrogenase (EC 1.1.1.290), encoded by 1217674.3.peg.181 or 1217674.3.peg.1892 or 1217674.3.peg.1905 or 1217674.3.peg.2409.
- L-glutamate + 2-Oxo-3-hydroxy-4-phosphobutanoate <-> 2-Oxoglutarate + O-Phospho-4-hydroxy-L-threonine in the cytosol. O-Phospho-4-hydroxy-L-threonine:2-oxoglutarate aminotransferase (EC 2.6.1.52), encoded by 1217674.3.peg.1006.
- H2O + O-Phospho-4-hydroxy-L-threonine -> 4-Hydroxy-L-threonine + phosphate in the cytosol. 4-Hydroxy-L-threonine synthase (EC 4.2.3, 4.2.3.1), encoded by g.31202.CDS.995.
- 1-deoxy-D-xylulose 5-phosphate + NAD+ + O-Phospho-4-hydroxy-L-threonine -> CO2 + 2 H2O + H+ + NADH + Pyridoxine 5-phosphate + phosphate in the cytosol. Pyridoxine 5-phosphate synthase, encoded by 1217674.3.peg.2501.
- O2 + Pyridoxine 5-phosphate -> Hydrogen peroxide + Pyridoxal 5-phosphate in the cytosol. Pyridoxine 5-Phosphate Oxidase, encoded by g.31202.CDS.1287.
- NAD+ + Pyridoxine 5-phosphate -> H+ + NADH + Pyridoxal 5-phosphate in the cytosol. pyridoxine 5-phosphate oxidase (anaerboic, encoded by 1217674.3.peg.1738.
- NAD+ + O-Phospho-4-hydroxy-L-threonine <-> 2-Amino-3-oxo-4-phosphonooxybutyrate + H+ + NADH in the cytosol. NAD-dependent threonine 4-phosphate dehydrogenase, encoded by g.31202.CDS.1034 or g.31202.CDS.1034.
- 2-Amino-3-oxo-4-phosphonooxybutyrate + H+ -> 3-Amino-2-oxopropyl phosphate + CO2 in the cytosol. 4-hydroxythreonine-4-phosphate dehydrogenase, encoded by g.31202.CDS.1034.
- 3-Amino-2-oxopropyl phosphate + 1-deoxy-D-xylulose 5-phosphate -> 2 H2O + H+ + Pyridoxine 5-phosphate + phosphate in the cytosol. pyridoxine 5-phosphate synthase, encoded by g.31202.CDS.2206.
- ATP + Pyridoxamine -> ADP + H+ + Pyridoxamine 5-phosphate in the cytosol. Pyridoxamine Kinase (EC 2.7.1.35), encoded by g.31202.CDS.1324 or g.31202.CDS.926.
- H2O + O2 + Pyridoxamine 5-phosphate -> Hydrogen peroxide + Ammonium + Pyridoxal 5-phosphate in the cytosol. Pyridoxamine 5-Phosphate Oxidase, encoded by 1217674.3.peg.1738.
- ATP + Pyridoxal -> ADP + H+ + Pyridoxal 5-phosphate in the cytosol. Pyridoxal Kinase (EC 2.7.1.35), encoded by g.31202.CDS.926 or g.31202.CDS.1324.
- ATP + Pyridoxine -> ADP + H+ + Pyridoxine 5-phosphate in the cytosol. Pyridoxine Kinase (EC 2.7.1.35), encoded by g.31202.CDS.926 or g.31202.CDS.1324.

Genes: g.31202.CDS.995, g.31202.CDS.1034, 1217674.3.peg.522, 1217674.3.peg.1006, g.31202.CDS.1287, 1217674.3.peg.1738, 1217674.3.peg.2501, g.31202.CDS.2206, 1217674.3.peg.181, 1217674.3.peg.1892, 1217674.3.peg.1905, 1217674.3.peg.2409, g.31202.CDS.1324, g.31202.CDS.926

Subsystem: Vitamin B6 metabolism